33034.0 (lanl/friendlyNets): ubiquinol-8 biosynthesis (eukaryotic)
Organism: Anaerococcus prevotii
3 reactions.
The model file names no subsystems; reactions are grouped by the subsystem or pathway that their identifiers have in BiGG, VMH, KEGG or MetaCyc, so a group may be only a fragment of its pathway.

- NADPH + O2 + H+ + 3-Octaprenyl-4-hydroxybenzoate -> 3,4-dihydroxy-5-all-trans-octaprenylbenzoate + H2O + NADP in the cytosol. RXN-9277 (EC 1.14.13.-), no gene assigned.
- S-Adenosyl-L-methionine + 3,4-dihydroxy-5-all-trans-octaprenylbenzoate -> S-Adenosyl-homocysteine + H+ + 3-(3,7,11,15,19,23-octamethyltetracosa-2,6,10,14,18,22-hexaenyl) -4-hydroxy-5-methoxy-benzoic acid in the cytosol. 3-octaprenyl-4,5-dihydroxybenzoate methyltransferase (EC 2.1.1.114), no gene assigned.
- 3-(3,7,11,15,19,23-octamethyltetracosa-2,6,10,14,18,22-hexaenyl) -4-hydroxy-5-methoxy-benzoic acid + H+ -> CO2 + 2-Octaprenyl-6-methoxyphenol in the cytosol. RXN-9283 (EC 4.1.1.-), no gene assigned.